AGORA2 Escherichia coli KTE188: Glycine, serine, alanine, and threonine metabolism
Organism: Escherichia coli KTE188
23 reactions and 45 genes.

1. aspartate kinase, irreversible (ASPKi)
   L-aspartate + ATP → 4-Phospho-L-aspartate + ADP  (cytosol)
   Genes: 1181734.3.252.peg or 1181734.3.4804.peg or 1181734.3.4896.peg

2. aspartate-semialdehyde dehydrogenase (ASAD), EC 1.2.1.11
   L-Aspartate 4-semialdehyde + NADP+ + phosphate ⇌ 4-Phospho-L-aspartate + H+ + NADPH  (cytosol)
   Genes: 1181734.3.2820_2.peg or 1181734.3.4096_2.peg

3. Choline sulfate sulfohydrolase (CHOLSH), EC 3.1.6.6
   Choline sulfate + H2O → Choline + H+ + sulfate  (cytosol)
   Genes: A13M_RS02575

4. choline dehydrogenase (CHOLD), EC 1.1.1.-, 1.1.1.1
   Choline + NAD+ → betaine aldehyde + H+ + NADH  (cytosol)
   Genes: (WP_001159131.1 or A13M_RS20530) or (A13M_RS23030 or WP_001528388.1 or WP_000234746.1 or A13M_RS13985 or A13M_RS01555 or WP_001058819.1 or A13M_RS20465 or A13M_RS03680 or WP_000737369.1 or A13M_RS13095 or A13M_RS19055)

5. betaine-aldehyde dehydrogenase (BETALDHx), EC 1.2.1.8
   betaine aldehyde + H2O + NAD+ → glycine betaine + 2 H+ + NADH  (cytosol)
   Genes: A13M_RS20525

6. betaine-aldehyde dehydrogenase (BETALDHy), EC 1.2.1.8
   betaine aldehyde + H2O + NADP+ → glycine betaine + 2 H+ + NADPH  (cytosol)
   Genes: A13M_RS20525

7. homoserine dehydrogenase (NADH) (HSDx), EC 1.1.1.3
   L-homoserine + NAD+ ⇌ L-Aspartate 4-semialdehyde + H+ + NADH  (cytosol)
   Genes: 1181734.3.252_1.peg or 1181734.3.4804_1.peg

8. homoserine dehydrogenase (NADPH) (HSDy), EC 1.1.1.3
   L-homoserine + NADP+ ⇌ L-Aspartate 4-semialdehyde + H+ + NADPH  (cytosol)
   Genes: 1181734.3.252.peg or 1181734.3.4804.peg

9. homoserine kinase (HSK), EC 2.7.1.39
   ATP + L-homoserine → ADP + H+ + O-phosphonato-L-homoserine(2-)  (cytosol)
   Genes: 1181734.3.253_6.peg

10. Threonine Synthase (THRS), EC 4.2.3.1
   H2O + O-phosphonato-L-homoserine(2-) → phosphate + L-threonine  (cytosol)
   Genes: 1181734.3.254.peg

11. Threonine aldolase (THRAi)
   L-threonine → Acetaldehyde + Glycine  (cytosol)
   Genes: 1181734.3.1177.peg

12. glycine-cleavage complex (GCCa), EC 1.4.4.2
   Glycine + H+ + Lipoylprotein → S-Aminomethyldihydrolipoylprotein + CO2  (cytosol)
   Genes: A13M_RS07725

13. glycine cleavage complex (GCCb), EC 2.1.2.10
   S-Aminomethyldihydrolipoylprotein + 5,6,7,8-Tetrahydrofolate → Dihydrolipolprotein + 5,10-Methylenetetrahydrofolate + Ammonium  (cytosol)
   Genes: (A13M_RS07715 and A13M_RS07720) or (A13M_RS09525 or WP_001028626.1)

14. glycine-cleavage complex (GCCc), EC 1.8.1.4
   Dihydrolipolprotein + NAD+ → H+ + Lipoylprotein + NADH  (cytosol)
   Genes: A13M_RS21925 or (A13M_RS07720 and A13M_RS07725) or unknown genes and A13M_RS07720)

15. Glycine Hydroxymethyltransferase, Reversible (GHMT2r), EC 2.1.2.1
   L-serine + 5,6,7,8-Tetrahydrofolate ⇌ Glycine + H2O + 5,10-Methylenetetrahydrofolate  (cytosol)
   Genes: 1181734.3.3064.peg

16. glycine C-acetyltransferase (GLYAT), EC 2.3.1.29
   Acetyl-CoA + Glycine ⇌ L-2-amino-3-oxobutanoic acid + CoA  (cytosol)
   Genes: 1181734.3.3562_5.peg or 1181734.3.4298_4.peg

17. L-threonine dehydrogenase (THRD), EC 1.1.1.103
   NAD+ + L-threonine → L-2-amino-3-oxobutanoic acid + H+ + NADH  (cytosol)
   Genes: 1181734.3.4297.peg

18. L-Threonine Deaminase (THRD_L), EC 4.3.1.19
   L-threonine → 2-Oxobutanoate + Ammonium  (cytosol)
   Genes: 1181734.3.3776_2.peg or 1181734.3.4616_3.peg

19. O-carbamoyl-L-serine ammonia-lyase (decarboxylating; pyruvate-forming) (OCSERAL)
   H2O + H+ + O-Carbamoyl-L-serine ⇌ CO2 + 2 Ammonium + Pyruvate  (cytosol)
   Genes: WP_000626404.1

20. 3-Phospho-D-glycerateNAD+ 2-oxidoreductase (PGCDr), EC 1.1.1.95
   3-Phospho-D-glycerate + NAD+ ⇌ 3-phosphonatooxypyruvate(3-) + H+ + NADH  (cytosol)
   Genes: 1181734.3.1434.peg or 1181734.3.3316.peg

21. Phosphoserine Transaminase (PSERT), EC 2.6.1.52
   3-phosphonatooxypyruvate(3-) + L-glutamate → 2-Oxoglutarate + O-Phospho-L-serine  (cytosol)
   Genes: 1181734.3.1215_2.peg

22. Phosphoserine Phosphatase (L-Serine) (PSP_L), EC 3.1.3.3
   H2O + O-Phospho-L-serine → phosphate + L-serine  (cytosol)
   Genes: 1181734.3.233_4.peg or 1181734.3.3074_6.peg

23. d_Serine deaminase (SERD_D), EC 4.3.1.18
   D-serine → Ammonium + Pyruvate  (cytosol)
   Genes: WP_000426391.1 or A13M_RS10075